Lactobacillus amylophilus DSM 20533 = JCM 1125 (Tjmoutinho/Lactobacillus): Pantothenate and CoA biosynthesis
Organism: Amylolactobacillus amylophilus DSM 20533 = JCM 1125
10 reactions and 5 genes.
The model file names no subsystems; reactions are grouped by the subsystem or pathway that their identifiers have in BiGG, VMH, KEGG or MetaCyc, so a group may be only a fragment of its pathway.

1. ATP:pantothenate 4'-phosphotransferase, EC 2.7.1.33
   ATP + PAN <=> ADP + H+ + 4-phosphopantothenate  (cytosol)
   Genes: 1423721_._4_._peg_._1332 or 1423721_._4_._peg_._1332

2. (R)-4'-Phosphopantothenate:L-cysteine ligase, EC 6.3.2.5
   CTP + L-Cysteine + 4-phosphopantothenate => PPi + CMP + 2 H+ + (R)-4'-Phosphopantothenoyl-L-cysteine  (cytosol)
   Genes: 1423721_._4_._peg_._1124

3. ATP:pantothenate 4'-phosphotransferase, EC 2.7.1.33
   ATP + N-Pantothenoylcysteine <=> ADP + H+ + (R)-4'-Phosphopantothenoyl-L-cysteine  (cytosol)
   Genes: 1423721_._4_._peg_._1332

4. N-[(R)-4'-Phosphopantothenoyl]-L-cysteine carboxy-lyase, EC 4.1.1.36
   H+ + (R)-4'-Phosphopantothenoyl-L-cysteine => CO2 + Phosphopantetheine  (cytosol)
   Genes: 1423721_._4_._peg_._1124 and 1423721_._4_._peg_._1124

5. ATP:pantetheine-4'-phosphate adenylyltransferase, EC 2.7.7.3
   ATP + Phosphopantetheine <=> PPi + Dephospho-CoA  (cytosol)
   Genes: 1423721_._4_._peg_._558

6. ATP:dephospho-CoA 3'-phosphotransferase, EC 2.7.1.24
   ATP + Dephospho-CoA => ADP + CoA + H+  (cytosol)
   Genes: 1423721_._4_._peg_._1269

7. ATP:pantothenate 4'-phosphotransferase, EC 2.7.1.33, 2.7.1.34
   ATP + Pantetheine <=> ADP + H+ + Phosphopantetheine  (cytosol)
   Genes: 1423721_._4_._peg_._1332

8. [Acyl-carrier-protein] 4'-pantetheine-phosphohydrolase, EC 3.1.4.14
   2 H+ + Phosphopantetheine + apo-ACP => H2O + ACP  (cytosol)

9. (R)-4'-Phosphopantothenate:L-cysteine ligase, EC 6.3.2.5, 6.3.2.51
   ATP + L-Cysteine + 4-phosphopantothenate => PPi + AMP + 2 H+ + (R)-4'-Phosphopantothenoyl-L-cysteine  (cytosol)
   Genes: 1423721_._4_._peg_._1124

10. (R)-Pantoate:NADP+ 2-oxidoreductase, EC 1.1.1.169
   NADP + Pantoate <=> NADPH + H+ + 2-Dehydropantoate  (cytosol)
   Genes: 1423721_._4_._peg_._990 or 1423721_._4_._peg_._990